One subsystem of 1108812.3 (emmamglass/ProbioticsAndWomensHealth), a genome-scale metabolic model of Mycobacterium longobardum: 22 reactions and 117 genes.
The model file names no subsystems; reactions are grouped by the subsystem or pathway that their identifiers have in BiGG, VMH, KEGG or MetaCyc, so a group may be only a fragment of its pathway.
The model names genes by KEGG entries, such as mjd:JDM601_1016. These are probably homologs, not this organism's own genes.

1. (S)-3-Hydroxyisobutyryl-CoA hydro-lyase, EC 4.2.1.17
   Methacrylyl-CoA + H2O <-> (S)-3-Hydroxyisobutyryl-CoA  (cytosol)
   Genes: mjd:JDM601_1016 or mjd:JDM601_0721 or mhib:MHIB_01990 or mter:4434518_00895 or mmin:MMIN_24370 or mhib:MHIB_08750 or mter:4434518_00713 or mhas:MHAS_00736 or mter:4434518_02337 or mhib:MHIB_20030 or mhib:MHIB_02690 or mhib:MHIB_01970 or mter:4434518_02165 or mjd:JDM601_3619 or mcht:MCHIJ_42380 or mter:4434518_03383 or mmin:MMIN_24750 or dex:HWD60_13890 or mhib:MHIB_05780 or amyb:BKN51_03570 or mjd:JDM601_0709 or mjd:JDM601_3704 or nca:Noca_0802 or mmin:MMIN_04740 or mhib:MHIB_06530 or mter:4434518_03490 or mjd:JDM601_4056 or sdf:ACG33_12435 or sthr:BXT84_12400 or mjd:JDM601_3394 or nno:NONO_c52150 or mmae:MMARE11_45860 or mhib:MHIB_30470

2. Unsaturated Acyl-Coa Hydratase, EC 4.2.1.17
   2-methyl-3-hydroxy-butyryl-CoA <-> Tiglyl-CoA + H2O  (cytosol)
   Genes: mjd:JDM601_1016 or mjd:JDM601_0721 or mhib:MHIB_01990 or mter:4434518_00895 or mmin:MMIN_24370 or mhib:MHIB_08750 or mter:4434518_00713 or mhas:MHAS_00736 or mter:4434518_02337 or mhib:MHIB_20030 or mhib:MHIB_02690 or mhib:MHIB_01970 or mter:4434518_02165 or mjd:JDM601_3619 or mcht:MCHIJ_42380 or mter:4434518_03383 or mmin:MMIN_24750 or dex:HWD60_13890 or mhib:MHIB_05780 or amyb:BKN51_03570 or mjd:JDM601_0709 or mjd:JDM601_3704 or nca:Noca_0802 or mmin:MMIN_04740 or mhib:MHIB_06530 or mter:4434518_03490 or mjd:JDM601_4056 or sdf:ACG33_12435 or sthr:BXT84_12400 or mjd:JDM601_3394 or nno:NONO_c52150 or mmae:MMARE11_45860 or mhib:MHIB_30470

3. Isovaleryl-Coa Dehydrogenase, EC 1.3.8.4, 1.3.99.10, 1.3.99.3
   Isovaleryl-CoA + FAD <-> FADH2 + Dimethylacryloyl-CoA  (cytosol)
   Genes: fre:Franean1_4497 or brk:CWS35_35550 or mtuc:J113_21320 or mter:4434518_00721 or mhib:MHIB_03630 or rpx:Rpdx1_4212 or ncy:NOCYR_3731 or mhib:MHIB_22720 or boz:DBV39_08730 or nre:BES08_27020 or rpa:RPA4798 or rha:RHA1_ro10306 or mter:4434518_00688 or asd:AS9A_4405 or mmi:MMAR_3132 or mter:4434518_02464 or psee:FRP1_20730 or mmi:MMAR_3982 or mhib:MHIB_02420 or sand:H3309_14440 or rrz:CS378_12610 or rpt:Rpal_1908 or fal:FRAAL2621 or reh:H16_A0101 or mhib:MHIB_32660 or rpa:RPA1708 or psey:GU243_03785 or reh:H16_B0722 or mter:4434518_00899 or eke:EK0264_09235 or rpa:RPA1709 or brs:S23_58980 or mhib:MHIB_22660 or rca:Rcas_1889 or nno:NONO_c31630 or rpa:RPA1710

4. Enoyl-Coa Hydratase, 3-Hydroxyisovaleryl-Coa Forming, EC 4.2.1.17
   Dimethylacryloyl-CoA + H2O <-> 3-Hydroxyisovaleryl-CoA  (cytosol)
   Genes: mjd:JDM601_1016 or mjd:JDM601_0721 or mhib:MHIB_01990 or mter:4434518_00895 or mmin:MMIN_24370 or mhib:MHIB_08750 or mter:4434518_00713 or mhas:MHAS_00736 or mter:4434518_02337 or mhib:MHIB_20030 or mhib:MHIB_02690 or mhib:MHIB_01970 or mter:4434518_02165 or mjd:JDM601_3619 or mcht:MCHIJ_42380 or mter:4434518_03383 or mmin:MMIN_24750 or dex:HWD60_13890 or mhib:MHIB_05780 or amyb:BKN51_03570 or mjd:JDM601_0709 or mjd:JDM601_3704 or nca:Noca_0802 or mmin:MMIN_04740 or mhib:MHIB_06530 or mter:4434518_03490 or mjd:JDM601_4056 or sdf:ACG33_12435 or sthr:BXT84_12400 or mjd:JDM601_3394 or nno:NONO_c52150 or mmae:MMARE11_45860 or mhib:MHIB_30470

5. Beta-Methylcrotonyl-Coa Carboxylase, EC 6.4.1.4
   ATP + H2CO3 + Dimethylacryloyl-CoA -> ADP + Phosphate + H+ + 3-Methylglutaconyl-CoA  (cytosol)
   Genes: pbf:CFX0092_A2467 or mter:4434518_01296

6. Methylglutaconyl-Coa Hydratase, EC 4.2.1.18
   HMG-CoA <-> 3-Methylglutaconyl-CoA + H2O  (cytosol)
   Genes: cgd:CR3_0087

7. (R)-Methylmalonyl-Coa Coa-Carbonylmutase, EC 5.4.99.2
   L-methylmalonyl-CoA <-> Succinyl-CoA  (cytosol)
   Genes: mter:4434518_02142 or mmin:MMIN_38200 or mter:4434518_00698 or mhib:MHIB_02210

8. (2S,3S)-3-hydroxy-2-methylbutanoyl-CoA:NAD+ oxidoreductase, EC 1.1.1.178, 1.1.1.35
   NAD + 2-methyl-3-hydroxy-butyryl-CoA <-> NADH + H+ + 2-Methylacetoacetyl-CoA  (cytosol)
   Genes: bsj:UP17_03735 or mhib:MHIB_02690 or adi:B5T_03344 or sale:EPH95_16455 or vpn:A21D_02478

9. Acetyl-Coa C-Acyltransferase, EC 2.3.1.16, 2.3.1.9
   2-Methylacetoacetyl-CoA + CoA <-> Acetyl-CoA + Propionyl-CoA  (cytosol)
   Genes: smaz:LH19_26995 or mjd:JDM601_2546 or noz:DMB37_24360 or mter:4434518_01076 or mter:4434518_00720 or mhib:MHIB_28120

10. Propionyl-Coa Carboxylase, EC 6.4.1.3
   ATP + Propionyl-CoA + H2CO3 -> D-methylmalonyl-CoA + ADP + Phosphate + H+  (cytosol)
   Genes: rbm:TEF_07015 or mmin:MMIN_07710 or mter:4434518_00897 or mjd:JDM601_3045 or mmin:MMIN_32480 or cdh:CDB402_2049 or mmin:MMIN_29980

11. Methylmalonyl-Coa Epimerase, EC 5.1.99.1
   L-methylmalonyl-CoA <-> D-methylmalonyl-CoA  (cytosol)
   Genes: mmc:Mmcs_2857 or mmin:MMIN_29230

12. Methylmalonate-Semialdehyde Dehydrogenase (Acylating), EC 1.2.1.27
   NAD + CoA + (2S)-2-methyl-3-oxopropanoate <-> NADH + CO2 + Propionyl-CoA  (cytosol)
   Genes: mjd:JDM601_3291

13. 3-Hydroxy-2-methylpropanoate:NAD+ oxidoreductase, EC 1.1.1.31, 1.1.1.35
   (2R)-3-hydroxy-2-methylpropanoate + NAD <-> (2S)-2-methyl-3-oxopropanoate + NADH + H+  (cytosol)
   Genes: msp:Mspyr1_13130 or tbi:Tbis_2099 or mhib:MHIB_02690 or mmin:MMIN_09930 or mjd:JDM601_3495 or blut:EW640_11700 or mpa:MAP_0604 or amn:RAM_36860

14. Valine Transaminase, EC 2.6.1.42, 2.6.1.6
   2-Oxoglutarate + L-Valine <-> L-Glutamate + 3-Methyl-2-oxobutanoate  (cytosol)
   Genes: mter:4434518_01619

15. Isoleucine Transaminase, EC 2.6.1.42
   L-Isoleucine + 2-Oxoglutarate <-> 3MOP + L-Glutamate  (cytosol)
   Genes: mter:4434518_01619

16. BRANCHED-CHAINAMINOTRANSFERLEU-RXN, EC 2.6.1.42, 2.6.1.6, 2.6.1.67
   L-Leucine + 2-Oxoglutarate <-> 4MOP + L-Glutamate  (cytosol)
   Genes: mter:4434518_01619

17. L-3-Amino-isobutanoate:2-oxoglutarate aminotransferase, EC 2.6.1.22
   L-3-Amino-isobutyrate + 2-Oxoglutarate <-> L-Glutamate + 3-Oxo-2-methylpropanoate  (cytosol)
   Genes: mter:4434518_02309

18. (S)-Methylmalonate semialdehyde:NAD+ oxidoreductase, EC 1.2.1.3
   3-Oxo-2-methylpropanoate + H2O + NAD <-> NADH + 2 H+ + Methylmalonate  (cytosol)
   Genes: mjd:JDM601_0194 or mter:4434518_03495 or mhib:MHIB_27880 or rop:ROP_pROB01-04030 or mhib:MHIB_30020 or mter:4434518_02712 or mjd:JDM601_3478 or bxe:Bxe_A0172 or mrh:MycrhN_5826 or laj:A0128_15090

19. 3-methyl-2-oxobutanoate dehydrogenase, 4-Methyl-2-oxopentanoate transforming, EC 1.2.4.4
   TPP + H+ + 4MOP <-> 3-Methyl-1-hydroxybutyl-TPP + CO2  (cytosol)
   Genes: sta:STHERM_c19760 or palg:HFP57_16350

20. 3-methyl-2-oxobutanoate dehydrogenase, 3-Methyl-2-oxopentanoate transforming, EC 1.2.4.4
   TPP + H+ + 3MOP <-> 2-Methyl-1-hydroxybutyl-TPP + CO2  (cytosol)
   Genes: sta:STHERM_c19760 or palg:HFP57_16350

21. 3-methyl-2-oxobutanoate dehydrogenase, EC 1.2.4.4
   TPP + H+ + 3-Methyl-2-oxobutanoate <-> CO2 + 2-Methyl-1-hydroxypropyl-TPP  (cytosol)
   Genes: sta:STHERM_c19760 or palg:HFP57_16350

22. 3-methyl-2-oxobutanoate dehydrogenase, 2-Methyl-1-hydroxypropyl-ThPP transforming, EC 1.2.4.4
   2-Methyl-1-hydroxypropyl-TPP + Lipoamide <-> TPP + S-(2-Methylpropionyl)-dihydrolipoamide  (cytosol)
   Genes: sta:STHERM_c19760 or palg:HFP57_16350

Subsystem: Valine, leucine and isoleucine degradation